Tryptophan metabolism in Salmonella enterica subsp enterica serovar Bareilly str 06 0784
Subsystem of AGORA2 Salmonella enterica subsp enterica serovar Bareilly str 06 0784, a genome-scale metabolic model of Salmonella enterica subsp enterica serovar Bareilly str 06 0784, version 2.01. It holds 16 reactions and 26 genes.

- 5-hydroxy-L-tryptophan + H+ → CO2 + Serotonin in the cytosol. 5-Hydroxy-L-Tryptophan Decarboxy-Lyase (EC 4.1.1.28), encoded by WP_001005548.1 or B386_RS0110900.
- 5-hydroxykynurenine + H+ → 5-Hydroxykynurenamine + CO2 in the cytosol. 5-Hydroxykynurenamine Decarboxy-Lyase (EC 4.1.1.28), encoded by B386_RS0110900 or WP_001005548.1.
- 2 Acetyl-CoA ⇌ Acetoacetyl-CoA + CoA in the cytosol. Acetyl Coenzyme A C-Acetyltransferase (EC 2.3.1.9), encoded by (WP_001248136.1 or B386_RS0117180 or B386_RS0118405 or WP_000438632.1) or (WP_000665988.1 or B386_RS0118405 or B386_RS0119080 or B386_RS0117180).
- chorismate + L-glutamine → anthranilate + L-glutamate + H+ + Pyruvate in the cytosol. anthranilate synthase (EC 4.1.3.27), encoded by 1212554.4.844_1.peg or 1212554.4.845_2_5.peg.
- anthranilate + 5-Phospho-alpha-D-ribose 1-diphosphate → Diphosphate + N-(5-Phospho-D-ribosyl)anthranilate in the cytosol. anthranilate phosphoribosyltransferase (EC 2.4.2.18), encoded by 1212554.4.845_2_5.peg.
- N-(5-Phospho-D-ribosyl)anthranilate ⇌ 1-(2-Carboxyphenylamino)-1-deoxy-D-ribulose 5-phosphate in the cytosol. phosphoribosylanthranilate isomerase (EC 5.3.1.24), encoded by 1212554.4.846_9_6.peg.
- 1-(2-Carboxyphenylamino)-1-deoxy-D-ribulose 5-phosphate + H+ → C-(3-Indolyl)-glycerol 3-phosphate + CO2 + H2O in the cytosol. indole-3-glycerol-phosphate synthase (EC 4.1.1.48), encoded by 1212554.4.846_9_6.peg.
- C-(3-Indolyl)-glycerol 3-phosphate + L-serine → Glyceraldehyde 3-phosphate + H2O + L-tryptophan in the cytosol. tryptophan synthase (indoleglycerol phosphate) (EC 4.2.1.20), encoded by 1212554.4.847_11.peg or 1212554.4.848_10.peg.
- C-(3-Indolyl)-glycerol 3-phosphate ⇌ Glyceraldehyde 3-phosphate + Indole in the cytosol. (1S,2R)-1-C-(indol-3-yl)glycerol 3-phosphate (EC 4.2.1.20), encoded by (B386_RS0104135 and B386_RS0104130) or B386_RS0102330.
- Indole + L-serine → H2O + L-tryptophan in the cytosol. tryptophan synthase (indole) (EC 4.2.1.122, 4.2.1.20), encoded by (B386_RS0104135 and B386_RS0104130) or B386_RS0102330.
- H+ + L-tryptophan → CO2 + Tryptamine in the cytosol. L-Tryptophan Decarboxy-Lyase (EC 4.1.1.28), encoded by WP_001005548.1 or B386_RS0110900.
- chorismate + Ammonium → anthranilate + H2O + H+ + Pyruvate in the cytosol. anthranilate synthase 2 (EC 4.1.3.27), encoded by (B386_RS0104115 and B386_RS0104120) or (WP_000052225.1 or B386_RS0102350).
- 5-(beta-Formylethyl)-4,6-dihydroxypicolinate + H2O + NADP+ ⇌ 5-(beta-Carboxyethyl)-4,6-dihydroxypicolinate + 2 H+ + NADPH in the cytosol. 5-(2-Formylethyl)-4,6-dihydroxypicolinate: NADP+ Oxidoreductase, encoded by B386_RS0107895 or WP_000799937.1.
- 5-(beta-Formylethyl)-4,6-dihydroxypicolinate + H2O + NAD+ ⇌ 5-(beta-Carboxyethyl)-4,6-dihydroxypicolinate + 2 H+ + NADH in the cytosol. 5-(2-Formylethyl)-4,6-dihydroxypicolinate: NAD+ Oxidoreductase, encoded by B386_RS0107895 or WP_000799937.1.
- 2 3-hydroxyanthranilate + 4 O2 → Cinnavalininate + 2 Hydrogen peroxide + 4 H+ + 2 superoxide in the cytosol. Catalase (EC 1.11.1.6), encoded by B386_RS0110960 or WP_000019102.1 or B386_RS0105140.
- cis,cis-2-amino-3-(3-oxoprop-1-enyl)but-2-enedioate + H+ → 2-aminomuconate 6-semialdehyde(1-) + CO2 in the cytosol. Picolinic Acid Decarboxylase (EC 4.1.1.45), encoded by WP_001265693.1.